One subsystem of agita_genomic (mishakula-group/Dechloromonas_agitata_GSM), a genome-scale metabolic model of an organism or community that the file does not name: 7 reactions and 8 genes.

1. hydrogen-carbonate:L-glutamine amido-ligase (ADP-forming, carbamate-phosphorylating), EC 6.3.5.5, 2.7.2.9
   H2O-c0 + 2 ATP-c0 + L-Glutamine-c0 + H2CO3-c0 => Phosphate-c0 + 2 H+-c0 + 2 ADP-c0 + L-Glutamate-c0 + Carbamoylphosphate-c0  (cytosol)
   Genes: NZ_KI912532_1_33370_30170 and NZ_KI912532_1_34528_33422
   KEGG R00575; MetaNetX MNXR96485

2. ATP:N-acetyl-L-glutamate 5-phosphotransferase, EC 2.7.2.8
   ATP-c0 + N-Acetyl-L-glutamate-c0 <=> ADP-c0 + n-acetylglutamyl-phosphate-c0  (cytosol)
   Genes: NZ_KI912532_1_1619350_1618481
   KEGG R02649; MetaNetX MNXR95256

3. N-acetyl-L-glutamate-5-semialdehyde:NADP+ 5-oxidoreductase (phosphrylating), EC 1.2.1.38
   Phosphate-c0 + NADP-c0 + 2-Acetamido-5-oxopentanoate-c0 <=> H+-c0 + NADPH-c0 + n-acetylglutamyl-phosphate-c0  (cytosol)
   Genes: NZ_KI912532_1_2503428_2502493
   KEGG R03443; MetaNetX MNXR95530

4. acetyl-CoA:L-glutamate N-acetyltransferase, EC 2.3.1.1
   L-Glutamate-c0 + Acetyl-CoA-c0 => H+-c0 + CoA-c0 + N-Acetyl-L-glutamate-c0  (cytosol)
   Genes: NZ_KI912532_1_1700245_1701468 or NZ_KI912532_1_307724_306435
   KEGG R00259; MetaNetX MNXR95259

5. L-Citrulline:L-aspartate ligase (AMP-forming), EC 6.3.4.5
   ATP-c0 + L-Aspartate-c0 + Citrulline-c0 => PPi-c0 + 2 H+-c0 + AMP-c0 + L-Argininosuccinate-c0  (cytosol)
   Genes: NZ_KI912532_1_2081739_2082914
   MetaNetX MNXR95949

6. 2-(Nomega-L-arginino)succinate arginine-lyase (fumarate-forming), EC 4.3.2.1
   L-Argininosuccinate-c0 <=> Fumarate-c0 + L-Arginine-c0  (cytosol)
   Genes: NZ_KI912532_1_1426874_1425516
   MetaNetX MNXR95948

7. R07641, EC 6.3.5.5, 2.7.2.9
   NH3-c0 + 2 ATP-c0 + H2CO3-c0 => Phosphate-c0 + 2 H+-c0 + 2 ADP-c0 + Carbamoylphosphate-c0  (cytosol)
   Genes: NZ_KI912532_1_33370_30170 and NZ_KI912532_1_34528_33422
   KEGG R07641; MetaNetX MNXR96486

Subsystem: L-arginine biosynthesis III (via N-acetyl-L-citrulline)